A KEGG organism pathway
Organism: Salmonella enterica subsp. enterica serovar Enteritidis P125109 (Prokaryotes > Bacteria > Enterobacteria > Salmonella)
Projected from a reference pathway through KEGG orthologs, so not all of it need apply to this organism.

Interactions and regulation (reference wiring, genes placed by orthology)
  cheA activates cheY, cheB and SEN2296 [cheV] by phosphorylation.
  cheB activates and inhibits tcp group (tcp, tsr, cheM, trg, SEN2995 [mcp], SEN3058 [tar]) and aer by demethylation.
  aer activates the complex of cheW + cheA.
  tcp group activates the complex of cheW + cheA.
  cheY acts indirectly on the complex of fliN + fliM + fliG.
  The complex of fliN + fliM + fliG acts indirectly on the complex of motA + motB.
  cheR activates and inhibits tcp group and aer by methylation.
  cheZ inhibits cheY by dephosphorylation.
  fliN inhibits cheY by dephosphorylation.
  Maltose activates malE.
  malE activates cheM/SEN3058 [tar].
  cheM/SEN3058 [tar] activates the complex of cheW + cheA.
  D-Ribose activates rbsB.
  rbsB activates trg.
  trg activates the complex of cheW + cheA.
  D-Galactose activates mglB.
  mglB activates trg.
  Dipeptide activates dppA.
  Serine activates tsr.
  tsr activates the complex of cheW + cheA.
  L-Aspartate activates cheM/SEN3058 [tar].

Genes
  tcp (SEN3400): methyl-accepting chemotaxis citrate transducer [K03406]
  SEN2995: methyl-accepting chemotaxis protein [K03406]
  tsr (SEN4298): methyl-accepting chemotaxis protein [K05874]
  SEN3058: methyl-accepting chemotaxis protein II [K05875]
  cheM (SEN1084): methyl-accepting chemotaxis protein II [K05875]
  trg (SEN1426): methyl-accepting chemotaxis protein III (mcp-iii) (ribose and galactose chemoreceptor protein) [K05876]
  aer (SEN3059): aerotaxis receptor protein [K03776]
  malE (SEN3997): periplasmic maltose-binding protein [K10108]
  rbsB (SEN3698): D-ribose-binding periplasmic protein [K10439]
  mglB (SEN2183): D-galactose-binding periplasmic protein precursor [K10540]
  dppA (SEN3454): periplasmic dipeptide transport protein precursor [K12368]
  cheA (SEN1082): chemotaxis protein CheA [K03407; EC 2.7.13.3]
  cheW (SEN1083): purine binding chemotaxis protein [K03408]
  cheY (SEN1087): chemotaxis protein CheY [K03413]
  cheZ (SEN1088): chemotaxis protein CheZ [K03414]
  cheB (SEN1086): Chemotaxis response regulator protein-glutamate methylesterase [K03412; EC 3.1.1.61, 3.5.1.44]
  SEN2296: putative receptor/regulator protein [K03415]
  cheR (SEN1085): chemotaxis protein methyltransferase [K00575; EC 2.1.1.80]
  fliG (SEN1039): flagellar motor switch protein FliG [K02410]
  fliM (SEN1033): flagellar motor switch protein FliM [K02416]
  fliN (SEN1032): flagellar motor switch protein FliN [K02417]
  motA (SEN1080): motility protein A [K02556]
  motB (SEN1081): motility protein B [K02557]

The pathway described above: Bacterial chemotaxis - Salmonella enterica subsp. enterica serovar Enteritidis P125109
KEGG pathway set02030
Class: Cellular Processes > Cell motility

Chemotaxis is the process by which cells sense chemical gradients in their environment and then move towards more favorable conditions. In chemotaxis, events at the receptors control autophosphorylation of the CheA histidine kinase, and the phosphohistidine is the substrate for the response regulator CheY, which catalyzes the transfer of the phosphoryl group to a conserved aspartate. The resulting CheY-P can interact with the switch mechanism in the motor. This interaction causes a change in behavior, such as in direction or speed of rotation of flagella.
